Generated by homology with MetaCyc database (JunGeng/Microbiota-D3), a genome-scale metabolic model of Lactobacillus johnsonii ATCC 33200: subsystems with one or two reactions (part 3 of 3)

1. cysteinylglycine dipeptidase;Cys-Gly metallodipeptidase, EC 3.4.13.18
   L-cysteinylglycine + H2O → L-cysteine + glycine  (system)
   Genes: WP_004895396.1
Subsystem: gamma-glutamyl cycle

1. cysteinylglycine dipeptidase;Cys-Gly metallodipeptidase, EC 3.4.13.18
   L-cysteinylglycine + H2O → L-cysteine + glycine  (system)
   Genes: WP_004895396.1
Subsystem: glutathione degradation (DUG pathway - yeast)

1. glutamyl-tRNAGln synthetase, EC 6.1.1.24
   ATP + GLN-tRNAs + L-glutamate → AMP + L-glutamyl-tRNAGln + diphosphate  (system)
   Genes: WP_004895777.1
2. aspartyl-tRNAAsn amidotransferase;glutamyl-tRNA(Gln) amidotransferase;glutamyl-tRNAGln amidotransferase, EC 6.3.5.7
   ATP + L-glutamine + L-glutamyl-tRNAGln + H2O → ADP + Charged-GLN-tRNAs + L-glutamate + H+ + phosphate  (system)
   Genes: WP_004893485.1 or gatB or WP_004895141.1
Subsystem: glutaminyl-tRNAgln biosynthesis via transamidation

1. 1,2-diacylglycerol 3-alpha-glucosyltransferase;alpha-monoglucosyldiacylglycerol synthase, EC 2.4.1.337
   UDP-alpha-D-glucose + 1,2-Diacyl-sn-glycerol → 1,2-Diacyl-3-O-(alpha-D-glucopyranosyl)-sn-glycerol + H+ + UDP  (system)
   Genes: WP_004896651.1
Subsystem: alpha-diglucosyldiacylglycerol biosynthesis

1. trans-zeatin riboside monophosphate phosphoribohydrolase
   trans-zeatin riboside monophosphate + H2O → ribose-5-phosphate + trans-zeatin  (system)
   Genes: WP_004895702.1
   Evidence: PMID 17287810
2. N6-(Delta2-isopentenyl)-adenosine 5'-monophosphate phosphoribohydrolase
   N6-(Delta2-isopentenyl)-adenosine 5'-monophosphate + H2O → ribose-5-phosphate + N6-dimethylallyladenine  (system)
   Genes: WP_004895702.1
   Evidence: PMID 17287810
Subsystem: trans-zeatin biosynthesis

1. tRNA dimethylallyltransferase, EC 2.5.1.75
   dimethylallyl diphosphate + 16S -rRNA adenine → 2-methylthio-N-dimethylallyladenosine37 in tRNA + diphosphate  (system)
   Genes: WP_034525023.1
Subsystem: cis-zeatin biosynthesis

1. indole-3-acetyl-L-alanine hydrolase
   indole-3-acetyl-L-alanine + H2O → (indol-3-yl)acetate + L-alanine  (system)
   Genes: WP_004894673.1
Subsystem: indole-3-acetate activation I

1. 3-methyl-2-oxobutanoate dehydrogenase;2-oxoisovalerate dehydrogenase, EC 1.2.1.25
   3-methyl-2-oxobutanoate + coenzyme A + NAD+ → CO2 + isobutanoyl-CoA + NADH  (system)
   Genes: WP_004893403.1
Subsystem: L-valine degradation I

1. 4-methyl-2-oxopentanoate dehydrogenase, EC 1.2.1.25
   4-methyl-2-oxopentanoate + coenzyme A + NAD+ → CO2 + isovaleryl-CoA + NADH  (system)
   Genes: WP_004893403.1
Subsystem: L-leucine degradation I

1. undecaprenyl-pyrophosphoryl-MurNAc-(pentapeptide)-N-acetylglucosamine:D-aspartate ligase, EC 6.3.1.12
   ATP + ditrans,octacis-undecaprenyldiphospho-N-acetyl-(N-acetylglucosaminyl)muramoyl-L-alanyl-gamma-D-isoglutaminyl-L-lysyl-D-alanyl-D-alanine + D-aspartate → ADP + ditrans,octacis-undecaprenyldiphospho-N-acetyl-(N-acetylglucosaminyl)muramoyl-L-alanyl-gamma-D-isoglutaminyl-N-(beta-D-asparatyl)-L-lysyl-D-alanyl-D-alanine + H+ + phosphate  (system)
   Genes: WP_004896091.1
2. asparagine synthase
   ammonium + ATP + ditrans,octacis-undecaprenyldiphospho-N-acetyl-(N-acetylglucosaminyl)muramoyl-L-alanyl-gamma-D-isoglutaminyl-N-(beta-D-asparatyl)-L-lysyl-D-alanyl-D-alanine → AMP + ditrans,octacis-undecaprenyldiphospho-N-acetyl-(N-acetylglucosaminyl)muramoyl-L-alanyl-gamma-D-isoglutaminyl-N-(beta-D-asparaginyl)-L-lysyl-D-alanyl-D-alanine + diphosphate + H+  (system)
   Genes: WP_004896094.1
Subsystem: peptidoglycan cross-bridge biosynthesis II (E. faecium)

1. carbamoyl phosphate synthase;carbamoyl-phosphate synthetase;carbamoyl phosphate synthetase;glutamine-dependent carbamoyl-phosphate synthase;carbamoyl-phosphate synthase (glutamine-hydrolysing), EC 6.3.5.5
   2 ATP + L-glutamine + hydrogencarbonate + H2O → 2 ADP + carbamoyl phosphate + L-glutamate + 2 H+ + phosphate  (system)
   Genes: WP_004894854.1 or WP_004894856.1 or WP_004895023.1 or WP_004895025.1
Subsystem: L-arginine biosynthesis I (via L-ornithine)

1. carbamoyl phosphate synthase;carbamoyl-phosphate synthetase;carbamoyl phosphate synthetase;glutamine-dependent carbamoyl-phosphate synthase;carbamoyl-phosphate synthase (glutamine-hydrolysing), EC 6.3.5.5
   2 ATP + L-glutamine + hydrogencarbonate + H2O → 2 ADP + carbamoyl phosphate + L-glutamate + 2 H+ + phosphate  (system)
   Genes: WP_004894854.1 or WP_004894856.1 or WP_004895023.1 or WP_004895025.1
Subsystem: L-arginine biosynthesis II (acetyl cycle)

1. carbamoyl phosphate synthase;carbamoyl-phosphate synthetase;carbamoyl phosphate synthetase;glutamine-dependent carbamoyl-phosphate synthase;carbamoyl-phosphate synthase (glutamine-hydrolysing), EC 6.3.5.5
   2 ATP + L-glutamine + hydrogencarbonate + H2O → 2 ADP + carbamoyl phosphate + L-glutamate + 2 H+ + phosphate  (system)
   Genes: WP_004894854.1 or WP_004894856.1 or WP_004895023.1 or WP_004895025.1
Subsystem: L-arginine biosynthesis III (via N-acetyl-L-citrulline)

1. carbamoyl phosphate synthase;carbamoyl-phosphate synthetase;carbamoyl phosphate synthetase;glutamine-dependent carbamoyl-phosphate synthase;carbamoyl-phosphate synthase (glutamine-hydrolysing), EC 6.3.5.5
   2 ATP + L-glutamine + hydrogencarbonate + H2O → 2 ADP + carbamoyl phosphate + L-glutamate + 2 H+ + phosphate  (system)
   Genes: WP_004894854.1 or WP_004894856.1 or WP_004895023.1 or WP_004895025.1
Subsystem: L-arginine biosynthesis IV (archaebacteria)

1. 1-phosphofructokinase, EC 2.7.1.56
   ATP + beta-D-fructofuranose 1-phosphate → ADP + beta-D-fructose 1,6-bisphosphate + H+  (system)
   Genes: WP_004896074.1
Subsystem: fructose degradation

1. pyruvate oxidase, EC 1.2.5.1
   pyruvate + UQ + H2O → acetate + CO2 + UQH2  (system)
   Genes: WP_004896347.1
2. cytochrome bd-II terminal oxidase;cytochrome bd-I ubiquinol oxidase
   oxygen + 2 UQH2 → 2 UQ + 2 H2O  (system)
   Genes: WP_004896428.1 or WP_034525319.1
Subsystem: pyruvate to cytochrome bd oxidase electron transfer

1. pyruvate oxidase, EC 1.2.5.1
   pyruvate + UQ + H2O → acetate + CO2 + UQH2  (system)
   Genes: WP_004896347.1
Subsystem: pyruvate to cytochrome bo oxidase electron transfer

1. ATP synthase;H+-translocating V-ATPase;ATP hydrolase, EC 7.1.2.2
   ATP + H2O ⇌ ADP + H+ + phosphate  (system)
   Genes: WP_003648566.1 or WP_004894163.1 or WP_004894166.1
Subsystem: ATP biosynthesis

1. UDP-N-acetylglucosamine--N-acetylmuramyl-(pentapeptide) pyrophosphoryl-decaprenol N-acetylglucosamine transferase, EC 2.4.1.227
   decaprenyl-diphospho-N-acetylmuramoyl-pentapeptide + UDP-N-acetyl-alpha-D-glucosamine → decaprenyl-pyrophosphoryl-(N-acetylglucosamine)-N-acetylmuramyl-(pentapeptide) + H+ + UDP  (system)
   Genes: WP_004894244.1
Subsystem: peptidoglycan biosynthesis III (mycobacteria)

1. NADPH-dependent methylglyoxal reductase;methylglyoxal reductase (NADPH-dependent), EC 1.1.1.283
   methylglyoxal + NADPH + H+ → (S)-lactaldehyde + NADP+  (system)
   Genes: WP_004894763.1 or WP_034524996.1
Subsystem: methylglyoxal degradation IV

1. NADPH-dependent methylglyoxal reductase;methylglyoxal reductase (NADPH-dependent), EC 1.1.1.283
   methylglyoxal + NADPH + H+ → (S)-lactaldehyde + NADP+  (system)
   Genes: WP_004894763.1 or WP_034524996.1
Subsystem: methylglyoxal degradation V

1. Glc2Man9GlcNAc2 alpha-1,3-glucosidase, EC 3.2.1.207
   Glc2Man9GlcNAc2-proteins + H2O → alpha-D-glucopyranose + GlcMan9GlcNAc2-proteins  (system)
   Genes: WP_004896538.1
2. Glc1Man9GlcNAc2 alpha-1,3-glucosidase, EC 3.2.1.207
   GlcMan9GlcNAc2-proteins + H2O → alpha-D-glucopyranose + Man9GlcNAc2-proteins  (system)
   Genes: WP_004896538.1
Subsystem: protein N-glycosylation processing phase (plants and animals)

1. Glc2Man9GlcNAc2 alpha-1,3-glucosidase, EC 3.2.1.207
   Glc2Man9GlcNAc2-proteins + H2O → alpha-D-glucopyranose + GlcMan9GlcNAc2-proteins  (system)
   Genes: WP_004896538.1
2. Glc1Man9GlcNAc2 alpha-1,3-glucosidase, EC 3.2.1.207
   GlcMan9GlcNAc2-proteins + H2O → alpha-D-glucopyranose + Man9GlcNAc2-proteins  (system)
   Genes: WP_004896538.1
Subsystem: protein N-glycosylation processing phase (yeast)

1. cytochrome bd-II terminal oxidase;cytochrome bd-I ubiquinol oxidase
   oxygen + 2 UQH2 → 2 UQ + 2 H2O  (system)
   Genes: WP_004896428.1 or WP_034525319.1
Subsystem: NADH to cytochrome bd oxidase electron transfer I

1. cytochrome bd-II terminal oxidase;cytochrome bd-I ubiquinol oxidase
   oxygen + 2 UQH2 → 2 UQ + 2 H2O  (system)
   Genes: WP_004896428.1 or WP_034525319.1
Subsystem: NADH to cytochrome bd oxidase electron transfer II

1. cytochrome bd-II terminal oxidase;cytochrome bd-I ubiquinol oxidase
   oxygen + 2 UQH2 → 2 UQ + 2 H2O  (system)
   Genes: WP_004896428.1 or WP_034525319.1
Subsystem: succinate to cytochrome bd oxidase electron transfer

1. 2-keto-3-methyl-valerate dehydrogenase;3-methyl-2-oxopentanoate dehydrogenase, EC 1.2.1.25
   (S)-3-methyl-2-oxopentanoate + coenzyme A + NAD+ ⇌ 2-methylbutanoyl-CoA + CO2 + NADH  (system)
   Genes: WP_004893403.1
Subsystem: L-isoleucine degradation I

1. polyisoprenyl-teichuronic acid--peptidoglycan teichuronic acid transferase
   ditrans,octacis-undecaprenyldiphospho-[(N-acetyl-beta-D-glucosaminyl)-(1,4)-]-N-acetyl-alpha-D-muramoyl-L-alanyl-gamma-D-glutamyl-meso-2,6-diaminopimeloyl-D-alanyl-D-alanine + CPD-19352 + H2O → Bacillus-Teichuronic-Peptidoglycan + di-trans,octa-cis-undecaprenyl phosphate + 2 H+ + di-trans,octa-cis-undecaprenyl diphosphate  (system)
   Genes: WP_004894347.1
Subsystem: teichuronic acid biosynthesis (B. subtilis 168)

1. sucrose:fructan 6-fructosyltransferase;levansucrase, EC 2.4.1.10
   1-kestotriose + sucrose → 1,6-kestotetraose + D-Glucose  (system)
   Genes: WP_004894057.1
2. levansucrase;sucrose:sucrose 6-fructosyltransferase, EC 2.4.1.10
   2 sucrose → 6-kestotriose + D-Glucose  (system)
   Genes: WP_004894057.1
Subsystem: fructan biosynthesis

1. ribose-5-phosphate isomerase;ribose-5-phosphate isomerase A;ribose 5-phosphate isomerase, EC 5.3.1.6
   ribose-5-phosphate ⇌ D-ribulose 5-phosphate  (system)
   Genes: WP_004895427.1
2. ribulose-phosphate 3-epimerase;ribulose phosphate 3-epimerase;pentose-5-phosphate 3-epimerase, EC 5.1.3.1
   D-ribulose 5-phosphate ⇌ D-xylulose 5-phosphate  (system)
   Genes: WP_004895342.1
Subsystem: pentose phosphate pathway (non-oxidative branch)

1. ribulose-phosphate 3-epimerase;ribulose phosphate 3-epimerase;pentose-5-phosphate 3-epimerase, EC 5.1.3.1
   D-ribulose 5-phosphate ⇌ D-xylulose 5-phosphate  (system)
   Genes: WP_004895342.1
Subsystem: pentose phosphate pathway (partial)

1. 5-amino-6-(5-phospho-D-ribitylamino)uracil phosphatase, EC 3.1.3.104
   5-amino-6-(5-phospho-D-ribitylamino)uracil + H2O → 5-amino-6-(D-ribitylamino)uracil + phosphate  (system)
   Genes: WP_004893770.1 or WP_004893976.1 or WP_004895571.1
Subsystem: toxoflavin biosynthesis

1. riboflavin kinase, EC 2.7.1.26
   ATP + riboflavin → ADP + FMN + H+  (system)
   Genes: WP_004895254.1
Subsystem: 5,6-dimethylbenzimidazole biosynthesis I (aerobic)

1. riboflavin kinase, EC 2.7.1.26
   ATP + riboflavin → ADP + FMN + H+  (system)
   Genes: WP_004895254.1
Subsystem: roseoflavin biosynthesis

1. glucosyl-oleandomycin-exporting ATPase, EC 7.6.2.2
   ATP + H2O → ADP + H+ + phosphate  (system)
   Genes: WP_004895159.1 or WP_004895705.1 or WP_004896553.1
Subsystem: oleandomycin activation/inactivation

1. 4-nitrobenzoate reductase
   4-nitrobenzoate + 2 NADH-P-OR-NOP + 2 H+ → 4-hydroxylaminobenzoate + 2 NAD(P)+ + H2O  (system)
   Genes: WP_004895421.1
Subsystem: 4-nitrobenzoate degradation

1. D-xylulokinase;xylulose kinase;D-xyulokinase;D-xylulose kinase, EC 2.7.1.17
   ATP + D-xylulose → ADP + H+ + D-xylulose 5-phosphate  (system)
   Genes: WP_004895763.1
Subsystem: D-arabitol degradation

1. D-xylulokinase;xylulose kinase;D-xyulokinase;D-xylulose kinase, EC 2.7.1.17
   ATP + D-xylulose → ADP + H+ + D-xylulose 5-phosphate  (system)
   Genes: WP_004895763.1
Subsystem: D-xylose degradation I

1. D-xylulokinase;xylulose kinase;D-xyulokinase;D-xylulose kinase, EC 2.7.1.17
   ATP + D-xylulose → ADP + H+ + D-xylulose 5-phosphate  (system)
   Genes: WP_004895763.1
Subsystem: xylitol degradation

1. uridine nucleosidase;uridine ribohydrolase, EC 3.2.2.3
   uridine + H2O → D-Ribose + uracil  (system)
   Genes: WP_004895426.1
Subsystem: pyrimidine ribonucleosides salvage II

1. uracil phosphoribosyltransferase, EC 2.4.2.9
   5-phospho-alpha-D-ribose 1-diphosphate + uracil → diphosphate + UMP  (system)
   Genes: WP_004894147.1
Subsystem: pyrimidine nucleobases salvage I

1. UDP-glucose 4-epimerase;UDP-galactose 4-epimerase;UDP-D-glucose/UDP-D-galactose 4-epimerase;UDP-glucose-4-epimerase, EC 5.1.3.2
   UDP-alpha-D-glucose ⇌ UDP-alpha-D-galactose  (system)
   Genes: WP_004893395.1 or WP_004893899.1
Subsystem: UDP-alpha-D-galactose biosynthesis

1. UDP-glucose 4-epimerase;UDP-galactose 4-epimerase;UDP-D-glucose/UDP-D-galactose 4-epimerase;UDP-glucose-4-epimerase, EC 5.1.3.2
   UDP-alpha-D-glucose ⇌ UDP-alpha-D-galactose  (system)
   Genes: WP_004893395.1 or WP_004893899.1
Subsystem: colanic acid building blocks biosynthesis

1. UDP-N-acetylglucosamine 2-epimerase;UDP-N-acetyl glucosamine 2-epimerase, EC 5.1.3.14
   UDP-N-acetyl-alpha-D-glucosamine ⇌ UDP-N-acetyl-alpha-D-mannosamine  (system)
   Genes: WP_004895411.1
Subsystem: UDP-N-acetyl-alpha-D-mannosaminouronate biosynthesis

1. triose phosphate isomerase;D-glyceraldehyde-3-phosphate aldose-ketose-isomerase;triosephosphate isomerase;triose-phosphate isomerase, EC 5.3.1.1
   D-glyceraldehyde 3-phosphate ⇌ glycerone phosphate  (system)
   Genes: tpiA
Subsystem: sucrose degradation V (sucrose alpha-glucosidase)

1. 4-amino-2-methyl-5-phosphomethylpyrimidine kinase;HMP-P kinase;4-amino-2-methyl-5-hydroxymethylpyrimidine phosphate kinase;hydroxymethylpyrimidine phosphate (HMP-P) kinase, EC 2.7.4.7
   4-amino-2-methyl-5-(phosphooxymethyl)pyrimidine + ATP → ADP + 4-amino-2-methyl-5-(diphosphooxymethyl)pyrimidine  (system)
   Genes: WP_004896485.1
Subsystem: 4-amino-2-methyl-5-diphosphomethylpyrimidine biosynthesis

1. 4-amino-2-methyl-5-phosphomethylpyrimidine kinase;HMP-P kinase;4-amino-2-methyl-5-hydroxymethylpyrimidine phosphate kinase;hydroxymethylpyrimidine phosphate (HMP-P) kinase, EC 2.7.4.7
   4-amino-2-methyl-5-(phosphooxymethyl)pyrimidine + ATP → ADP + 4-amino-2-methyl-5-(diphosphooxymethyl)pyrimidine  (system)
   Genes: WP_004896485.1
Subsystem: 4-amino-2-methyl-5-diphosphomethylpyrimidine biosynthesis (yeast)

1. HMP kinase;4-amino-2-methyl-5-hydroxymethylpyrimidine kinase;hydroxymethylpyrimidine (HMP) kinase, EC 2.7.1.49
   ATP + 4-amino-2-methyl-5-pyrimidinemethanol → ADP + 4-amino-2-methyl-5-(phosphooxymethyl)pyrimidine + H+  (system)
   Genes: WP_004896485.1
2. 4-amino-2-methyl-5-phosphomethylpyrimidine kinase;HMP-P kinase;4-amino-2-methyl-5-hydroxymethylpyrimidine phosphate kinase;hydroxymethylpyrimidine phosphate (HMP-P) kinase, EC 2.7.4.7
   4-amino-2-methyl-5-(phosphooxymethyl)pyrimidine + ATP → ADP + 4-amino-2-methyl-5-(diphosphooxymethyl)pyrimidine  (system)
   Genes: WP_004896485.1
Subsystem: hydroxymethylpyrimidine salvage

1. HMP kinase;4-amino-2-methyl-5-hydroxymethylpyrimidine kinase;hydroxymethylpyrimidine (HMP) kinase, EC 2.7.1.49
   ATP + 4-amino-2-methyl-5-pyrimidinemethanol → ADP + 4-amino-2-methyl-5-(phosphooxymethyl)pyrimidine + H+  (system)
   Genes: WP_004896485.1
2. 4-amino-2-methyl-5-phosphomethylpyrimidine kinase;HMP-P kinase;4-amino-2-methyl-5-hydroxymethylpyrimidine phosphate kinase;hydroxymethylpyrimidine phosphate (HMP-P) kinase, EC 2.7.4.7
   4-amino-2-methyl-5-(phosphooxymethyl)pyrimidine + ATP → ADP + 4-amino-2-methyl-5-(diphosphooxymethyl)pyrimidine  (system)
   Genes: WP_004896485.1
Subsystem: thiamine formation from pyrithiamine and oxythiamine (yeast)

1. HMP kinase;4-amino-2-methyl-5-hydroxymethylpyrimidine kinase;hydroxymethylpyrimidine (HMP) kinase, EC 2.7.1.49
   ATP + 4-amino-2-methyl-5-pyrimidinemethanol → ADP + 4-amino-2-methyl-5-(phosphooxymethyl)pyrimidine + H+  (system)
   Genes: WP_004896485.1
2. 4-amino-2-methyl-5-phosphomethylpyrimidine kinase;HMP-P kinase;4-amino-2-methyl-5-hydroxymethylpyrimidine phosphate kinase;hydroxymethylpyrimidine phosphate (HMP-P) kinase, EC 2.7.4.7
   4-amino-2-methyl-5-(phosphooxymethyl)pyrimidine + ATP → ADP + 4-amino-2-methyl-5-(diphosphooxymethyl)pyrimidine  (system)
   Genes: WP_004896485.1
Subsystem: thiamine salvage IV (yeast)

1. heptaprenyl diphosphate synthase, EC 2.5.1.30
   4 isopentenyl diphosphate + (2E,6E)-farnesyl diphosphate → all-trans-heptaprenyl diphosphate + 4 diphosphate  (system)
   Genes: WP_004895757.1
Subsystem: heptaprenyl diphosphate biosynthesis

1. ribose-phosphate pyrophosphokinase;ribose-phosphate diphosphokinase, EC 2.7.6.1
   ATP + ribose-5-phosphate ⇌ AMP + H+ + 5-phospho-alpha-D-ribose 1-diphosphate  (system)
   Genes: WP_004896145.1 or WP_034525278.1
Subsystem: PRPP biosynthesis

1. prolyl 3-hydroxylase, EC 1.14.11.7
   2-oxoglutarate + oxygen + Procollagen L-proline → CO2 + Procollagen trans-3-hydroxy-L-proline + succinate  (system)
   Genes: H0I41_RS04785
Subsystem: procollagen hydroxylation and glycosylation

1. phosphoglucomutase;alpha-phosphoglucomutase, EC 5.4.2.2
   alpha-D-glucopyranose 1-phosphate ⇌ D-glucose-6-phosphate  (system)
   Genes: WP_004893918.1
2. phosphohexose isomerase;phosphoglucose isomerase;glucose-6-phosphate isomerase;Glucose-6-phosphate isomerase;glucose 6-phosphate isomerase, EC 5.3.1.9
   D-glucose-6-phosphate ⇌ beta-D-fructofuranose 6-phosphate  (system)
   Genes: WP_004894083.1
Subsystem: chitin biosynthesis

1. phosphoglucomutase;alpha-phosphoglucomutase, EC 5.4.2.2
   alpha-D-glucopyranose 1-phosphate ⇌ D-glucose-6-phosphate  (system)
   Genes: WP_004893918.1
Subsystem: glycogen biosynthesis I (from ADP-D-Glucose)

1. phosphoglucomutase;alpha-phosphoglucomutase, EC 5.4.2.2
   alpha-D-glucopyranose 1-phosphate ⇌ D-glucose-6-phosphate  (system)
   Genes: WP_004893918.1
Subsystem: glycogen biosynthesis III (from alpha-maltose 1-phosphate)

1. phosphoglucomutase;alpha-phosphoglucomutase, EC 5.4.2.2
   alpha-D-glucopyranose 1-phosphate ⇌ D-glucose-6-phosphate  (system)
   Genes: WP_004893918.1
Subsystem: glycogen degradation II

1. phosphoglucomutase;alpha-phosphoglucomutase, EC 5.4.2.2
   alpha-D-glucopyranose 1-phosphate ⇌ D-glucose-6-phosphate  (system)
   Genes: WP_004893918.1
2. phosphohexose isomerase;phosphoglucose isomerase;glucose-6-phosphate isomerase;Glucose-6-phosphate isomerase;glucose 6-phosphate isomerase, EC 5.3.1.9
   D-glucose-6-phosphate ⇌ beta-D-fructofuranose 6-phosphate  (system)
   Genes: WP_004894083.1
Subsystem: starch biosynthesis

1. phosphoglucomutase;alpha-phosphoglucomutase, EC 5.4.2.2
   alpha-D-glucopyranose 1-phosphate ⇌ D-glucose-6-phosphate  (system)
   Genes: WP_004893918.1
Subsystem: starch degradation III

1. phosphoglucomutase;alpha-phosphoglucomutase, EC 5.4.2.2
   alpha-D-glucopyranose 1-phosphate ⇌ D-glucose-6-phosphate  (system)
   Genes: WP_004893918.1
Subsystem: starch degradation V

1. phosphoglucomutase;alpha-phosphoglucomutase, EC 5.4.2.2
   alpha-D-glucopyranose 1-phosphate ⇌ D-glucose-6-phosphate  (system)
   Genes: WP_004893918.1
Subsystem: streptomycin biosynthesis

1. NADP+-dependent succinate-semialdehyde dehydrogenase;succinate semialdehyde dehydrogenase;succinate-semialdehyde dehydrogenase (NADP+), EC 1.2.1.79
   NADP+ + succinate semialdehyde + H2O → NADPH + 2 H+ + succinate  (system)
   Genes: WP_004896637.1
Subsystem: 4-aminobutanoate degradation II

1. NADP+-dependent succinate-semialdehyde dehydrogenase;succinate semialdehyde dehydrogenase;succinate-semialdehyde dehydrogenase (NADP+), EC 1.2.1.79
   NADP+ + succinate semialdehyde + H2O → NADPH + 2 H+ + succinate  (system)
   Genes: WP_004896637.1
Subsystem: 4-hydroxyphenylacetate degradation

1. NADP+-dependent succinate-semialdehyde dehydrogenase;succinate semialdehyde dehydrogenase;succinate-semialdehyde dehydrogenase (NADP+), EC 1.2.1.79
   NADP+ + succinate semialdehyde + H2O → NADPH + 2 H+ + succinate  (system)
   Genes: WP_004896637.1
Subsystem: nicotine degradation I (pyridine pathway)

1. NADP+-dependent succinate-semialdehyde dehydrogenase;succinate semialdehyde dehydrogenase;succinate-semialdehyde dehydrogenase (NADP+), EC 1.2.1.79
   NADP+ + succinate semialdehyde + H2O → NADPH + 2 H+ + succinate  (system)
   Genes: WP_004896637.1
Subsystem: nicotine degradation II (pyrrolidine pathway)

1. CDP-diacylglycerol glycerol-3-phosphate 3-phosphatidyltransferase;phosphatidylglycerophosphate synthase;CDP-diacylglycerol--glycerol-3-phosphate 3-phosphatidyltransferase;phosphatidylglycerolphosphate synthase, EC 2.7.8.5
   CDP-DAG + sn-glycerol 3-phosphate → CMP + 1-(3-sn-phosphatidyl)-sn-glycerol 3-phosphate + H+  (system)
   Genes: WP_004893865.1
Subsystem: cardiolipin biosynthesis II

1. CDP-diacylglycerol glycerol-3-phosphate 3-phosphatidyltransferase;phosphatidylglycerophosphate synthase;CDP-diacylglycerol--glycerol-3-phosphate 3-phosphatidyltransferase;phosphatidylglycerolphosphate synthase, EC 2.7.8.5
   CDP-DAG + sn-glycerol 3-phosphate → CMP + 1-(3-sn-phosphatidyl)-sn-glycerol 3-phosphate + H+  (system)
   Genes: WP_004893865.1
Subsystem: cardiolipin biosynthesis III

1. CDP-diacylglycerol glycerol-3-phosphate 3-phosphatidyltransferase;phosphatidylglycerophosphate synthase;CDP-diacylglycerol--glycerol-3-phosphate 3-phosphatidyltransferase;phosphatidylglycerolphosphate synthase, EC 2.7.8.5
   CDP-DAG + sn-glycerol 3-phosphate → CMP + 1-(3-sn-phosphatidyl)-sn-glycerol 3-phosphate + H+  (system)
   Genes: WP_004893865.1
Subsystem: phosphatidylglycerol biosynthesis I (plastidic)

1. CDP-diacylglycerol glycerol-3-phosphate 3-phosphatidyltransferase;phosphatidylglycerophosphate synthase;CDP-diacylglycerol--glycerol-3-phosphate 3-phosphatidyltransferase;phosphatidylglycerolphosphate synthase, EC 2.7.8.5
   CDP-DAG + sn-glycerol 3-phosphate → CMP + 1-(3-sn-phosphatidyl)-sn-glycerol 3-phosphate + H+  (system)
   Genes: WP_004893865.1
Subsystem: phosphatidylglycerol biosynthesis II (non-plastidic)

1. phosphate acetyltransferase;phosphotransacetylase, EC 2.3.1.8
   acetyl-CoA + phosphate ⇌ acetyl phosphate + coenzyme A  (system)
   Genes: WP_004893980.1
Subsystem: sulfoacetaldehyde degradation I

1. phosphate acetyltransferase;phosphotransacetylase, EC 2.3.1.8
   acetyl-CoA + phosphate ⇌ acetyl phosphate + coenzyme A  (system)
   Genes: WP_004893980.1
Subsystem: sulfolactate degradation II

1. phosphohexose isomerase;phosphoglucose isomerase;glucose-6-phosphate isomerase;Glucose-6-phosphate isomerase;glucose 6-phosphate isomerase, EC 5.3.1.9
   D-glucose-6-phosphate ⇌ beta-D-fructofuranose 6-phosphate  (system)
   Genes: WP_004894083.1
Subsystem: 1,5-anhydrofructose degradation

1. phosphohexose isomerase;phosphoglucose isomerase;glucose-6-phosphate isomerase;Glucose-6-phosphate isomerase;glucose 6-phosphate isomerase, EC 5.3.1.9
   D-glucose-6-phosphate ⇌ beta-D-fructofuranose 6-phosphate  (system)
   Genes: WP_004894083.1
Subsystem: D-sorbitol biosynthesis I

1. phosphohexose isomerase;phosphoglucose isomerase;glucose-6-phosphate isomerase;Glucose-6-phosphate isomerase;glucose 6-phosphate isomerase, EC 5.3.1.9
   D-glucose-6-phosphate ⇌ beta-D-fructofuranose 6-phosphate  (system)
   Genes: WP_004894083.1
Subsystem: GDP-mannose biosynthesis

1. phosphohexose isomerase;phosphoglucose isomerase;glucose-6-phosphate isomerase;Glucose-6-phosphate isomerase;glucose 6-phosphate isomerase, EC 5.3.1.9
   D-glucose-6-phosphate ⇌ beta-D-fructofuranose 6-phosphate  (system)
   Genes: WP_004894083.1
Subsystem: sucrose biosynthesis III

1. phosphoenolpyruvate carboxylase, EC 4.1.1.31
   hydrogencarbonate + phosphoenolpyruvate → oxaloacetate + phosphate  (system)
   Genes: WP_004895013.1
Subsystem: C4 photosynthetic carbon assimilation cycle, NAD-ME type

1. phosphoenolpyruvate carboxylase, EC 4.1.1.31
   hydrogencarbonate + phosphoenolpyruvate → oxaloacetate + phosphate  (system)
   Genes: WP_004895013.1
Subsystem: C4 photosynthetic carbon assimilation cycle, NADP-ME type

1. phosphoenolpyruvate carboxylase, EC 4.1.1.31
   hydrogencarbonate + phosphoenolpyruvate → oxaloacetate + phosphate  (system)
   Genes: WP_004895013.1
Subsystem: C4 photosynthetic carbon assimilation cycle, PEPCK type

1. phosphoenolpyruvate carboxylase, EC 4.1.1.31
   hydrogencarbonate + phosphoenolpyruvate → oxaloacetate + phosphate  (system)
   Genes: WP_004895013.1
Subsystem: CO2 fixation into oxaloacetate (anaplerotic)

1. phosphoenolpyruvate carboxylase, EC 4.1.1.31
   hydrogencarbonate + phosphoenolpyruvate → oxaloacetate + phosphate  (system)
   Genes: WP_004895013.1
Subsystem: L-glutamine biosynthesis III

1. phosphoenolpyruvate carboxylase, EC 4.1.1.31
   hydrogencarbonate + phosphoenolpyruvate → oxaloacetate + phosphate  (system)
   Genes: WP_004895013.1
Subsystem: Methanobacterium thermoautotrophicum biosynthetic metabolism

1. pantothenate kinase, EC 2.7.1.33
   ATP + (R)-pantothenate → (R)-4'-phosphopantothenate + ADP + H+  (system)
   Genes: WP_004896591.1
Subsystem: phosphopantothenate biosynthesis I

1. pantothenate kinase, EC 2.7.1.33
   ATP + (R)-pantothenate → (R)-4'-phosphopantothenate + ADP + H+  (system)
   Genes: WP_004896591.1
Subsystem: phosphopantothenate biosynthesis II

1. pantothenate kinase, EC 2.7.1.33
   ATP + (R)-pantothenate → (R)-4'-phosphopantothenate + ADP + H+  (system)
   Genes: WP_004896591.1
Subsystem: superpathway of coenzyme A biosynthesis III (mammals)

1. oxalyl-CoA decarboxylase, EC 4.1.1.8
   oxalyl-CoA + H+ → CO2 + formyl-CoA  (system)
   Genes: WP_004895954.1
Subsystem: oxalate degradation III

1. oxalyl-CoA decarboxylase, EC 4.1.1.8
   oxalyl-CoA + H+ → CO2 + formyl-CoA  (system)
   Genes: WP_004895954.1
Subsystem: oxalate degradation VI

1. ornithine decarboxylase, EC 4.1.1.17
   L-ornithine + H+ → CO2 + putrescine  (system)
   Genes: WP_004896368.1
Subsystem: putrescine biosynthesis III

1. ornithine decarboxylase, EC 4.1.1.17
   L-ornithine + H+ → CO2 + putrescine  (system)
   Genes: WP_004896368.1
Subsystem: putrescine biosynthesis IV

1. ornithine decarboxylase, EC 4.1.1.17
   L-ornithine + H+ → CO2 + putrescine  (system)
   Genes: WP_004896368.1
Subsystem: superpathway of ornithine degradation

1. methionine adenosyltransferase;S-adenosylmethionine synthetase;S-adenosylmethionine synthase, EC 2.5.1.6
   ATP + L-methionine + H2O → diphosphate + phosphate + S-Adenosyl-L-methionine  (system)
   Genes: WP_034525173.1
Subsystem: 2'-deoxymugineic acid phytosiderophore biosynthesis

1. methionine adenosyltransferase;S-adenosylmethionine synthetase;S-adenosylmethionine synthase, EC 2.5.1.6
   ATP + L-methionine + H2O → diphosphate + phosphate + S-Adenosyl-L-methionine  (system)
   Genes: WP_034525173.1
Subsystem: L-methionine degradation I (to L-homocysteine)

1. methionine adenosyltransferase;S-adenosylmethionine synthetase;S-adenosylmethionine synthase, EC 2.5.1.6
   ATP + L-methionine + H2O → diphosphate + phosphate + S-Adenosyl-L-methionine  (system)
   Genes: WP_034525173.1
Subsystem: S-adenosyl-L-methionine biosynthesis

1. methionine adenosyltransferase;S-adenosylmethionine synthetase;S-adenosylmethionine synthase, EC 2.5.1.6
   ATP + L-methionine + H2O → diphosphate + phosphate + S-Adenosyl-L-methionine  (system)
   Genes: WP_034525173.1
Subsystem: S-adenosyl-L-methionine cycle II

1. methionine adenosyltransferase;S-adenosylmethionine synthetase;S-adenosylmethionine synthase, EC 2.5.1.6
   ATP + L-methionine + H2O → diphosphate + phosphate + S-Adenosyl-L-methionine  (system)
   Genes: WP_034525173.1
Subsystem: ethylene biosynthesis I (plants)

1. cis-vaccenate 11-methyltransferase
   S-Adenosyl-L-methionine + Vaccenoyl-Lipid → S-adenosyl-L-homocysteine + E-11-methyl-12-octadec-12-enoate-lipid + H+  (system)
   Genes: WP_004895273.1
   Evidence: PMID 25092314
Subsystem: 10,13-epoxy-11-methyl-octadecadienoate biosynthesis

1. nicotinate mononucleotide adenylyltransferase;nicotinate-mononucleotide adenylyltransferase;nicotinamide mononucleotide adenylyltransferase;nicotinate nucleotide adenylyltransferase, EC 2.7.7.18
   ATP + beta-nicotinate D-ribonucleotide + H+ → nicotinate adenine dinucleotide + diphosphate  (system)
   Genes: WP_004893706.1
2. glutamine-dependent NAD(+) synthetase;glutamine-dependent NAD synthase;NAD synthetase (glutamine dependent);NAD+ synthetase, glutamine dependent, EC 6.3.5.1
   ATP + nicotinate adenine dinucleotide + L-glutamine + H2O → AMP + L-glutamate + NAD+ + diphosphate + H+  (system)
   Genes: WP_004893452.1
Subsystem: NAD biosynthesis from 2-amino-3-carboxymuconate semialdehyde

1. nicotinate mononucleotide adenylyltransferase;nicotinate-mononucleotide adenylyltransferase;nicotinamide mononucleotide adenylyltransferase;nicotinate nucleotide adenylyltransferase, EC 2.7.7.18
   ATP + beta-nicotinate D-ribonucleotide + H+ → nicotinate adenine dinucleotide + diphosphate  (system)
   Genes: WP_004893706.1
2. glutamine-dependent NAD(+) synthetase;glutamine-dependent NAD synthase;NAD synthetase (glutamine dependent);NAD+ synthetase, glutamine dependent, EC 6.3.5.1
   ATP + nicotinate adenine dinucleotide + L-glutamine + H2O → AMP + L-glutamate + NAD+ + diphosphate + H+  (system)
   Genes: WP_004893452.1
Subsystem: NAD salvage pathway I (PNC VI cycle)

1. nicotinate mononucleotide adenylyltransferase;nicotinate-mononucleotide adenylyltransferase;nicotinamide mononucleotide adenylyltransferase;nicotinate nucleotide adenylyltransferase, EC 2.7.7.18
   ATP + beta-nicotinate D-ribonucleotide + H+ → nicotinate adenine dinucleotide + diphosphate  (system)
   Genes: WP_004893706.1
2. glutamine-dependent NAD(+) synthetase;glutamine-dependent NAD synthase;NAD synthetase (glutamine dependent);NAD+ synthetase, glutamine dependent, EC 6.3.5.1
   ATP + nicotinate adenine dinucleotide + L-glutamine + H2O → AMP + L-glutamate + NAD+ + diphosphate + H+  (system)
   Genes: WP_004893452.1
Subsystem: NAD salvage pathway II (PNC IV cycle)

1. nicotinate mononucleotide adenylyltransferase;nicotinate-mononucleotide adenylyltransferase;nicotinamide mononucleotide adenylyltransferase;nicotinate nucleotide adenylyltransferase, EC 2.7.7.18
   ATP + beta-nicotinate D-ribonucleotide + H+ → nicotinate adenine dinucleotide + diphosphate  (system)
   Genes: WP_004893706.1
2. glutamine-dependent NAD(+) synthetase;glutamine-dependent NAD synthase;NAD synthetase (glutamine dependent);NAD+ synthetase, glutamine dependent, EC 6.3.5.1
   ATP + nicotinate adenine dinucleotide + L-glutamine + H2O → AMP + L-glutamate + NAD+ + diphosphate + H+  (system)
   Genes: WP_004893452.1
Subsystem: NAD salvage pathway V (PNC V cycle)

1. nicotinate mononucleotide adenylyltransferase;nicotinate-mononucleotide adenylyltransferase;nicotinamide mononucleotide adenylyltransferase;nicotinate nucleotide adenylyltransferase, EC 2.7.7.18
   ATP + beta-nicotinate D-ribonucleotide + H+ → nicotinate adenine dinucleotide + diphosphate  (system)
   Genes: WP_004893706.1
2. glutamine-dependent NAD(+) synthetase;glutamine-dependent NAD synthase;NAD synthetase (glutamine dependent);NAD+ synthetase, glutamine dependent, EC 6.3.5.1
   ATP + nicotinate adenine dinucleotide + L-glutamine + H2O → AMP + L-glutamate + NAD+ + diphosphate + H+  (system)
   Genes: WP_004893452.1
Subsystem: pyridine nucleotide cycling (plants)

1. N-acetylmannosamine-6-phosphate 2-epimerase, EC 5.1.3.9
   N-acetyl-D-mannosamine 6-phosphate ⇌ N-Acetyl-D-glucosamine 6-phosphate  (system)
   Genes: WP_004896580.1
Subsystem: N-acetylneuraminate and N-acetylmannosamine degradation I

1. D-alanyl-D-alanine carboxypeptidase;peptidoglycan DD-carboxypeptidase, EC 3.4.16.4
   CPD-17927 + H2O → CPD-17926 + D-alanine  (system)
   Genes: WP_004895619.1
Subsystem: peptidoglycan maturation (meso-diaminopimelate containing)

1. monoglucosyldiacylglycerol synthase;diacylglycerol beta-glucosyltransferase, EC 2.4.1.336
   UDP-alpha-D-glucose + 1,2-Diacyl-sn-glycerol → Glcbeta1->3acyl2Gro + H+ + UDP  (system)
   Genes: WP_004896189.1
Subsystem: galactolipid biosynthesis II

1. 5'-methylthioadenosine nucleosidase;MTA nucleosidase, EC 3.2.2.16
   S-methyl-5'-thioadenosine + H2O → adenine + 5-(methylsulfanyl)-alpha-D-ribose  (system)
   Genes: WP_004894273.1
Subsystem: S-methyl-5'-thioadenosine degradation I

1. 5'-methylthioadenosine nucleosidase;MTA nucleosidase, EC 3.2.2.16
   S-methyl-5'-thioadenosine + H2O → adenine + 5-(methylsulfanyl)-alpha-D-ribose  (system)
   Genes: WP_004894273.1
Subsystem: S-methyl-5'-thioadenosine degradation IV

1. NADP-dependent methylene tetrahydrofolate dehydrogenase;NADP+-dependent methylenetetrahydrofolate dehydrogenase;NADP-dependent methylenetetrahydrofolate dehydrogenase;5,10-methylenetetrahydrofolate:NADP+ oxidoreductase, EC 1.5.1.5
   (-)CH2H4folate + NADP+ ⇌ 5-10-METHENYL-THF-GLU-N + NADPH  (system)
   Genes: WP_004894932.1 or WP_004895365.1
2. methenyl tetrahydrofolate cyclohydrolase;methenyltetrahydrofolate cyclohydrolase;5,10-methenyltetrahydrofolate 5-hydrolase (decyclizing);5,10-methenyl-tetrahydropteroyl-[gamma-Glu] 5-hydrolase (decyclizing), EC 3.5.4.9
   5-10-METHENYL-THF-GLU-N + H2O ⇌ FORMYL-THF-GLU-N + H+  (system)
   Genes: WP_004894932.1 or WP_004895365.1
Subsystem: formaldehyde oxidation VII (THF pathway)

1. methenyl tetrahydrofolate cyclohydrolase;methenyltetrahydrofolate cyclohydrolase;5,10-methenyltetrahydrofolate 5-hydrolase (decyclizing);5,10-methenyl-tetrahydropteroyl-[gamma-Glu] 5-hydrolase (decyclizing), EC 3.5.4.9
   5-10-METHENYL-THF-GLU-N + H2O ⇌ FORMYL-THF-GLU-N + H+  (system)
   Genes: WP_004894932.1 or WP_004895365.1
Subsystem: L-histidine degradation III

1. methenyl tetrahydrofolate cyclohydrolase;methenyltetrahydrofolate cyclohydrolase;5,10-methenyltetrahydrofolate 5-hydrolase (decyclizing);5,10-methenyl-tetrahydropteroyl-[gamma-Glu] 5-hydrolase (decyclizing), EC 3.5.4.9
   5-10-METHENYL-THF-GLU-N + H2O ⇌ FORMYL-THF-GLU-N + H+  (system)
   Genes: WP_004894932.1 or WP_004895365.1
Subsystem: tetrahydrofolate salvage from 5,10-methenyltetrahydrofolate